Biosynthesis of type II polyketide products in Salmonella enterica subsp. enterica serovar Typhi str. P-stx-12
Subsystem of Path2Models BMID000000141630, a genome-scale metabolic model of Salmonella enterica subsp. enterica serovar Typhi str. P-stx-12. It holds 1 reaction and 1 gene.
The model assigns no subsystems; reactions are grouped by the KEGG pathway of their KEGG reaction, so a group may be only a fragment of its pathway. Arrows are two-way because the pipeline did not curate directions.

- 2 H(+) + NADH(2-) + flavin mononucleotide <=> FMNH2 + NAD(+) in the intracellular. FMNH2:NAD+ oxidoreductase (EC 1.5.1.-, 1.5.1.29, 1.5.1.39, 1.5.1.41, 1.5.1.42), encoded by STBHUCCB_35060. KEGG R05705.